One subsystem of 486.36 (emmamglass/PATHGENN), a genome-scale metabolic model of Neisseria lactamica: 7 reactions and 11 genes.
The model file names no subsystems; reactions are grouped by the subsystem or pathway that their identifiers have in BiGG, VMH, KEGG or MetaCyc, so a group may be only a fragment of its pathway.
Identifiers like bgz:XH91_30775 are KEGG genes, often of other species, which seem to stand in for this genome's matching genes.

1. Aminephen-Rxn.P, EC 1.4.3.21, 1.4.3.4, 1.4.3.6
   Phenethylamine + H2O + O2 => alpha-Tolualdehyde + NH3 + H2O2  (cytosol)
   Genes: bgz:XH91_30775

2. Caffeoyl-CoA O-methyltransferase, EC 2.1.1.104
   Caffeoyl-CoA + S-Adenosyl-L-methionine <=> Feruloyl-CoA + S-Adenosyl-homocysteine + H+  (cytosol)
   Genes: npu:Npun_R3683

3. Phenylalanine Transaminase, EC 2.6.1.1, 2.6.1.5, 2.6.1.57
   L-Glutamate + Phenylpyruvate <=> 2-Oxoglutarate + L-Phenylalanine  (cytosol)
   Genes: nla:NLA_17000 or nla:NLA_7010 or nmp:NMBB_1930 or pmut:DPM13_18890

4. 2-phenylacetamide amidohydrolase, EC 3.5.1.4
   2-Phenylacetamide + H2O + H+ <=> NH3 + PACT  (cytosol)
   Genes: vei:Veis_0353

5. Phenylacetate-Coa Ligase, EC 6.2.1.30
   PACT + ATP + CoA => PPi + AMP + 2 H+ + Phenylacetyl-CoA  (cytosol)
   Genes: dwd:DSCW_47150

6. Phenylacetyl-Coa:Oxygen Oxidoreductase (1,2-Epoxidizing), EC 1.14.13.149
   Phenylacetyl-CoA + NADPH + O2 + H+ => 2-(1,2-Epoxy-1,2-dihydrophenyl)acetyl-CoA + H2O + NADP  (cytosol)
   Genes: pko:PKOR_22185 or fat:DVK85_05440

7. 2,3-Dehydroadipyl-Coa Hydratase, EC 4.2.1.17
   (3S)-3-Hydroxyadipyl-CoA <=> 5-Carboxy-2-pentenoyl-CoA + H2O  (cytosol)
   Genes: dex:HWD60_13890

Genes: bgz:XH91_30775, pko:PKOR_22185, fat:DVK85_05440, npu:Npun_R3683, nla:NLA_17000, nla:NLA_7010, nmp:NMBB_1930, pmut:DPM13_18890, dwd:DSCW_47150, vei:Veis_0353, dex:HWD60_13890

Subsystem: Phenylalanine metabolism